One subsystem of AGORA2 Klebsiella pneumoniae UHKPC09, a genome-scale metabolic model of Klebsiella pneumoniae UHKPC09, version 2.01: 8 reactions and 15 genes.
Reactions are grouped by the subsystem they have in other AGORA2 strains.

1. L-ascorbate 6-phosphate lactonase, EC 3.1.1.-
   L-ascorbate-6-phosphate + H2O → 3-keto-L-gulonate-6-phosphate + H+  (cytoplasm)
   Genes: HK31_RS20350

2. 2,5-diketo-D-gluconate reductase (NADPH)
   2,5-diketo-D-gluconate + H+ + NADPH ⇌ 5-Dehydro-D-gluconate + NADP+  (cytoplasm)
   Genes: WP_002908285.1 or WP_002908287.1

3. galactarate dehydratase, EC 4.2.1.42
   D-Galactarate → 5-Dehydro-4-deoxy-D-glucarate + H2O  (cytoplasm)
   Genes: HK31_RS14505 or HK31_RS18725 or WP_002883303.1 or HK31_RS12375

4. 5-dehydro-4-deoxyglucarate aldolase, EC 4.1.2.20
   5-Dehydro-4-deoxy-D-glucarate → 2-Hydroxy-3-oxopropanoate + Pyruvate  (cytoplasm)
   Genes: HK31_RS14520

5. 2-dehydro-3-deoxyglucarate aldolase (EC 4.1.2.20)
   2-Hydroxy-3-oxopropanoate + Pyruvate ⇌ 2-Dehydro-3-deoxy-D-glucarate  (cytoplasm)
   Genes: HK31_RS14520

6. glucarate dehydratase, EC 4.2.1.40
   D-glucarate(2-) → 5-Dehydro-4-deoxy-D-glucarate + H2O  (cytoplasm)
   Genes: WP_002915224.1 or WP_002915223.1 or HK31_RS03000 or WP_002886970.1 or WP_002892496.1

7. D-glucarate hydro-lyase, EC 4.2.1.40
   D-glucarate(2-) → 2-Dehydro-3-deoxy-D-glucarate + H2O  (cytoplasm)
   Genes: HK31_RS03000 or WP_002915223.1 or WP_002915224.1 or WP_002892496.1 or WP_002886970.1

8. L-Gulono-1,4-lactone lactonohydrolase
   L-gulono-1,4-lactone + H2O ⇌ L-gulonate + H+  (cytoplasm)
   Genes: WP_002889433.1 or WP_002910438.1

Subsystem: Ascorbate and aldarate metabolism